Cardiolipin Biosynthesis CL(i-12:0/i-12:0/i-16:0/a-25:0)[rac] (SMP0554581)

Organism: Bos taurus
Category: Metabolite Pathway / Metabolic
Propagated by homology from SMP0376466

Summary
Cardiolipin (CL) is an important component of the inner mitochondrial membrane where it constitutes about 20% of the total lipid composition. It is essential for the optimal function of numerous enzymes that are involved in mitochondrial energy metabolism (Wikipedia). Cardiolipin biosynthesis occurs mainly in the mitochondria, but there also exists an alternative synthesis route for CDP-diacylglycerol that takes place in the endoplasmic reticulum. This second route may supplement this pathway. All membrane-localized enzymes are coloured dark green in the image. First, dihydroxyacetone phosphate (or glycerone phosphate) from glycolysis is used by the cytosolic enzyme glycerol-3-phosphate dehydrogenase [NAD(+)] to synthesize sn-glycerol 3-phosphate. Second, the mitochondrial outer membrane enzyme glycerol-3-phosphate acyltransferase esterifies an acyl-group to the sn-1 position of sn-glycerol 3-phosphate to form 1-acyl-sn-glycerol 3-phosphate (lysophosphatidic acid or LPA). Third, the enzyme 1-acyl-sn-glycerol-3-phosphate acyltransferase converts LPA into phosphatidic acid (PA or 1,2-diacyl-sn-glycerol 3-phosphate) by esterifying an acyl-group to the sn-2 position of the glycerol backbone. PA is then transferred to the inner mitochondrial membrane to continue cardiolipin synthesis. Fourth, magnesium-dependent phosphatidate cytidylyltransferase catalyzes the conversion of PA into CDP-diacylglycerol. Fifth, CDP-diacylglycerol--glycerol-3-phosphate 3-phosphatidyltransferase synthesizes phosphatidylglycerophosphate (PGP). Sixth, phosphatidylglycerophosphatase and protein-tyrosine phosphatase dephosphorylates PGP to form phosphatidylglycerol (PG). Last, cardiolipin synthase catalyzes the synthesis of cardiolipin by transferring a phosphatidyl group from a second CDP-diacylglycerol to PG. It requires a divalent metal cation cofactor.

Reactions among these elements
1. Dihydroxyacetone phosphate + NADH => Glycerol 3-phosphate + NAD; catalysed by Glycerol-3-phosphate dehydrogenase [NAD(+)], cytoplasmic (GPD1)
2. Isododecanoyl-CoA + Glycerol 3-phosphate => Coenzyme A + LysoPA(i-12:0/0:0); catalysed by Glycerol-3-phosphate acyltransferase
3. LysoPA(i-12:0/0:0) + Isododecanoyl-CoA => PA(i-12:0/i-12:0) + Coenzyme A; catalysed by 1-Acyl-sn-glycerol-3-phosphate acyltransferase epsilon
4. Cytidine triphosphate + PA(i-12:0/i-12:0) => Pyrophosphate + CDP-DG(i-12:0/i-12:0); catalysed by Phosphatidate cytidylyltransferase 2
5. CDP-DG(i-12:0/i-12:0) + Glycerol 3-phosphate => PGP(i-12:0/i-12:0) + Cytidine monophosphate; catalysed by CDP-diacylglycerol--glycerol-3-phosphate 3-phosphatidyltransferase, mitochondrial

Proteins
Glycerol-3-phosphate dehydrogenase [NAD(+)], cytoplasmic (GPD1, Q5EA88); Glycerol-3-phosphate dehydrogenase [NAD(+)], cytoplasmic (GPD1, Q2HJE6); Phosphatidate cytidylyltransferase 2 (CDS2, A0JNC1); CDP-diacylglycerol--glycerol-3-phosphate 3-phosphatidyltransferase, mitochondrial (PGS1, Q2KJ28); Glycerol-3-phosphate acyltransferase; 1-Acyl-sn-glycerol-3-phosphate acyltransferase epsilon; Phosphatidylglycerophosphatase and protein-tyrosine phosphatase 1; Cardiolipin synthase

Genes in the diagram
GPAM, AGPAT4, PTPMT1, CRLS1

Metabolites
CDP-DG(i-12:0/i-12:0); CDP-DG(i-16:0/a-25:0); Coenzyme A; Cytidine monophosphate; Cytidine triphosphate; Dihydroxyacetone phosphate; Glycerol 3-phosphate; Hydrogen Ion; Isododecanoyl-CoA; LysoPA(i-12:0/0:0); NAD; NADH; PA(i-12:0/i-12:0); PG(16:0/16:0); PGP(i-12:0/i-12:0); Phosphate; Pyrophosphate; Water

References
PMID 16305752, PMID 16276094, PMID 19393038